KBase model GCF_000512735.1: Vitamin B6 metabolism
Organism: Thermocrinis ruber
5 reactions and 5 genes.
The model file names no subsystems; reactions are grouped by the subsystem or pathway that their identifiers have in BiGG, VMH, KEGG or MetaCyc, so a group may be only a fragment of its pathway.

1. pyridoxine 5'-phosphate synthase, EC 2.6.99.2
   1-deoxy-D-xylulose5-phosphate + 3-Amino-2-oxopropyl phosphate -> 2 H2O + Phosphate + H+ + Pyridoxine phosphate  (cytosol)
   Genes: THERU_RS07250
   KEGG R05838

2. D-erythrose 4-phosphate:NAD+ oxidoreductase, EC 1.2.1.72
   H2O + NAD + D-Erythrose4-phosphate -> NADH + 2 H+ + 4-Phosphoerythronate  (cytosol)
   Genes: THERU_RS02775
   KEGG R01825

3. NAD-dependent threonine 4-phosphate dehydrogenase, EC 1.1.1.262
   NAD + 4-(Phosphonooxy)-threonine <-> NADH + H+ + 2-Amino-3-oxo-4-phosphonooxybutyrate  (cytosol)
   Genes: THERU_RS06740
   KEGG R05681

4. O-Phospho-4-hydroxy-L-threonine phospho-lyase (adding water), EC 4.2.3.1
   H2O + 4-(Phosphonooxy)-threonine -> Phosphate + 4-Hydroxy-L-threonine  (cytosol)
   Genes: THERU_RS05740 and THERU_RS00680
   KEGG R05086

5. Pyridoxal 5-phosphate synthase
   L-Glutamine + Glyceraldehyde3-phosphate + D-Ribulose5-phosphate -> 3 H2O + Phosphate + Pyridoxal phosphate + L-Glutamate + H+  (cytosol)